Purine and Pyrimidine Biosynthesis in Lachnobacterium bovis DSM 14045
Subsystem of EMBL GEMs Lachnobacterium bovis DSM 14045, a genome-scale metabolic model of Lachnobacterium bovis DSM 14045. It holds 20 reactions and 22 genes.
The model file names no subsystems; reactions are grouped by the subsystem or pathway that their identifiers have in BiGG, VMH, KEGG or MetaCyc, so a group may be only a fragment of its pathway.

1. Adenylosuccinate synthase (ADSS), EC 6.3.4.4
   L-Aspartate + GTP + IMP -> N6-(1,2-Dicarboxyethyl)-AMP + GDP + 2 H+ + Phosphate  (cytosol)
   Genes: WP_074716153.1

2. Adenylsuccinate lyase (ADSL1r), EC 4.3.2.2
   N6-(1,2-Dicarboxyethyl)-AMP <-> AMP + Fumarate  (cytosol)
   Genes: WP_074716068.1

3. Adenylosuccinate lyase (ADSL2r), EC 4.3.2.2
   (S)-2-[5-Amino-1-(5-phospho-D-ribosyl)imidazole-4-carboxamido]succinate <-> 5-Amino-1-(5-Phospho-D-ribosyl)imidazole-4-carboxamide + Fumarate  (cytosol)
   Genes: WP_074716068.1

4. Phosphoribosylaminoimidazolecarboxamide formyltransferase (AICART), EC 2.1.2.3
   10-Formyltetrahydrofolate + 5-Amino-1-(5-Phospho-D-ribosyl)imidazole-4-carboxamide <-> 5-Formamido-1-(5-phospho-D-ribosyl)imidazole-4-carboxamide + 5,6,7,8-Tetrahydrofolate  (cytosol)
   Genes: WP_074718657.1

5. IMP cyclohydrolase (IMPC), EC 3.5.4.10
   H2O + IMP <-> 5-Formamido-1-(5-phospho-D-ribosyl)imidazole-4-carboxamide  (cytosol)
   Genes: WP_074718657.1

6. Phosphoribosylglycinamide formyltransferase (GARFT), EC 2.1.2.2
   10-Formyltetrahydrofolate + N1-(5-Phospho-D-ribosyl)glycinamide <-> N2-Formyl-N1-(5-phospho-D-ribosyl)glycinamide + H+ + 5,6,7,8-Tetrahydrofolate  (cytosol)
   Genes: WP_074718354.1 or WP_074718759.1

7. Phosphoribosylformylglycinamidine synthase (PRFGS), EC 6.3.5.3
   ATP + N2-Formyl-N1-(5-phospho-D-ribosyl)glycinamide + L-Glutamine + H2O -> ADP + 2-(Formamido)-N1-(5-phospho-D-ribosyl)acetamidine + L-Glutamate + H+ + Phosphate  (cytosol)
   Genes: WP_074716054.1

8. Phosphoribosylaminoimidazole synthase (PRAIS), EC 6.3.3.1
   ATP + 2-(Formamido)-N1-(5-phospho-D-ribosyl)acetamidine -> ADP + 5-amino-1-(5-phospho-D-ribosyl)imidazole + 2 H+ + Phosphate  (cytosol)
   Genes: WP_074718757.1

9. Aspartate carbamoyltransferase (ASPCT), EC 2.1.3.2
   L-Aspartate + Carbamoyl phosphate -> N-Carbamoyl-L-aspartate + H+ + Phosphate  (cytosol)
   Genes: WP_074717625.1 and WP_074717626.1

10. Dihydroorotase (DHORTS), EC 3.5.2.3
   (S)-Dihydroorotate + H2O <-> N-Carbamoyl-L-aspartate + H+  (cytosol)
   Genes: WP_074715230.1 or WP_074716931.1

11. CTP synthase (glutamine) (CTPS2), EC 6.3.4.2
   ATP + L-Glutamine + H2O + UTP -> ADP + CTP + L-Glutamate + 2 H+ + Phosphate  (cytosol)
   Genes: WP_074716745.1

12. Dihydoorotic acid dehydrogenase  irreversible (DHORDi), EC 1.3.99.11
   (S)-Dihydroorotate + O2 -> Hydrogen peroxide + Orotate  (cytosol)
   Genes: WP_074716925.1 and WP_074716927.1

13. Orotate phosphoribosyltransferase (ORPT), EC 2.4.2.10
   Orotidine 5'-phosphate + Diphosphate <-> Orotate + 5-Phospho-alpha-D-ribose 1-diphosphate  (cytosol)
   Genes: WP_074716843.1

14. Glutamine phosphoribosyldiphosphate amidotransferase (GLUPRT), EC 2.4.2.14
   L-Glutamine + H2O + 5-Phospho-alpha-D-ribose 1-diphosphate -> L-Glutamate + Diphosphate + 5-Phospho-beta-D-ribosylamine  (cytosol)
   Genes: WP_074716066.1

15. Phosphoribosylglycinamide synthase (PRAGSr), EC 6.3.4.13
   ATP + Glycine + 5-Phospho-beta-D-ribosylamine <-> ADP + N1-(5-Phospho-D-ribosyl)glycinamide + H+ + Phosphate  (cytosol)
   Genes: WP_074718761.1

16. IMP dehydrogenase (IMPD), EC 1.1.1.205
   H2O + IMP + Nicotinamide adenine dinucleotide -> H+ + Nicotinamide adenine dinucleotide - reduced + Xanthosine 5'-phosphate  (cytosol)
   Genes: WP_074717586.1

17. GMP synthase (GMPS2), EC 6.3.5.2
   ATP + L-Glutamine + H2O + Xanthosine 5'-phosphate -> AMP + L-Glutamate + GMP + 2 H+ + Diphosphate  (cytosol)
   Genes: WP_074716969.1

18. Guanylate kinase  GMPdATP (GK2), EC 2.7.4.8
   DATP + GMP <-> DADP + GDP  (cytosol)
   Genes: WP_074715504.1

19. Orotidine-5'-phosphate decarboxylase (OMPDC), EC 4.1.1.23
   H+ + Orotidine 5'-phosphate -> CO2 + UMP  (cytosol)
   Genes: WP_074716929.1

20. Phosphoribosylaminoimidazolesuccinocarboxamide synthase (PRASCSi), EC 6.3.2.6
   5-amino-1-(5-phospho-D-ribosyl)imidazole-4-carboxylate + L-Aspartate + ATP -> (S)-2-[5-Amino-1-(5-phospho-D-ribosyl)imidazole-4-carboxamido]succinate + ADP + H+ + Phosphate  (cytosol)
   Genes: WP_083354427.1

Genes: WP_074716068.1, WP_074716153.1, WP_074718657.1, WP_074717625.1, WP_074717626.1, WP_074716745.1, WP_074716925.1, WP_074716927.1, WP_074715230.1, WP_074716931.1, WP_074718354.1, WP_074718759.1, WP_074715504.1, WP_074716066.1, WP_074716969.1, WP_074717586.1, WP_074716929.1, WP_074716843.1, WP_074718761.1, WP_074718757.1, WP_083354427.1, WP_074716054.1